A KEGG organism pathway
Organism: Macaca thibetana thibetana (Pere David's macaque) (Eukaryotes > Animals > Mammals > Primates) (part 10 of 15)
The steps and any description are KEGG's general ones. This genome's genes are matched to them by orthology.

Further reactions:
- 1-Phosphatidyl-D-myo-inositol <=> 1-Phosphatidyl-1D-myo-inositol 3-phosphate. 1-Phosphatidyl-1D-myo-inositol 3-phosphate + H2O <=> 1-Phosphatidyl-D-myo-inositol + Orthophosphate (R03363, EC 3.1.3.64, 3.1.3.67). Catalysed by myotubularin: MTM1 (126945389); phosphatidylinositol-3,4,5-trisphosphate 3-phosphatase and dual-specificity protein phosphatase PTEN: PTEN (126963336).
- 1-Phosphatidyl-D-myo-inositol <=> 1-Phosphatidyl-1D-myo-inositol 4-phosphate. 1-Phosphatidyl-1D-myo-inositol 4-phosphate + H2O <=> 1-Phosphatidyl-D-myo-inositol + Orthophosphate (R11680, EC 3.1.3.-). Catalysed by phosphatidylinositol 4-phosphatase: SACM1L (126948562); phosphatidylinositol 4-phosphatase: INPP5F (126962659).
- 1-Phosphatidyl-1D-myo-inositol 4-phosphate <=> 1-Phosphatidyl-D-myo-inositol 4,5-bisphosphate. 1-Phosphatidyl-D-myo-inositol 4,5-bisphosphate + H2O <=> 1-Phosphatidyl-1D-myo-inositol 4-phosphate + Orthophosphate (R04404, EC 3.1.3.36). Catalysed by inositol polyphosphate 5-phosphatase INPP5B/F: OCRL (126946778), INPP5B (126959035); inositol polyphosphate 5-phosphatase INPP5E: INPP5E (126936936); synaptojanin: SYNJ1 (126951678), SYNJ2 (126952285).
- 1-Phosphatidyl-1D-myo-inositol 4-phosphate <=> 1-Phosphatidyl-1D-myo-inositol 3,4-bisphosphate. ATP + 1-Phosphatidyl-1D-myo-inositol 4-phosphate <=> ADP + 1-Phosphatidyl-1D-myo-inositol 3,4-bisphosphate (R05795, EC 2.7.1.154). Catalysed by phosphatidylinositol-4-phosphate 3-kinase: PIK3C2G, PIK3C2A, PIK3C2B.
- 1-Phosphatidyl-1D-myo-inositol 3,4-bisphosphate <=> 1-Phosphatidyl-1D-myo-inositol 3-phosphate. 1-Phosphatidyl-1D-myo-inositol 3,4-bisphosphate + H2O <=> 1-Phosphatidyl-1D-myo-inositol 3-phosphate + Orthophosphate (R07299, EC 3.1.3.66). Catalysed by inositol polyphosphate-4-phosphatase: INPP4A, INPP4B.
- (GlcN)1 (Ino-P)1 <=> 6-(alpha-D-glucosaminyl)-1D-myo-inositol. G00144 + H2O <=> 6-(alpha-D-glucosaminyl)-1D-myo-inositol + Phosphatidate (R06623, EC 3.1.4.50). Catalysed by glycosylphosphatidylinositol phospholipase D: GPLD1 (126952975).
- (GlcN)1 (Ino(acyl)-P)1 (Man)3 (EtN)1 (P)1 <=> (GlcN)1 (Ino(acyl)-P)1 (Man)4 (EtN)1 (P)1. Dolichyl phosphate D-mannose + G00149 <=> Dolichyl phosphate + G00140 (R07129, EC 2.4.1.-). Catalysed by GPI mannosyltransferase 4: PIGZ (126947959).
- (GlcN)1 (Ino(acyl)-P)1 (Man)4 (EtN)1 (P)1 <=> (GlcN)1 (Ino(acyl)-P)1 (Man)4 (EtN)2 (P)2. Phosphatidylethanolamine + G00140 <=> 1,2-Diacyl-sn-glycerol + G00141 (R05923, EC 2.7.-.-). Catalysed by GPI ethanolamine phosphate transferase 2/3 subunit F: PIGF; GPI ethanolamine phosphate transferase 3 subunit O: PIGO.
- (GlcN)1 (Ino(acyl)-P)1 (Man)4 (EtN)2 (P)2 <=> (GlcN)1 (Ino(acyl)-P)1 (Man)4 (EtN)3 (P)3. Phosphatidylethanolamine + G00141 <=> 1,2-Diacyl-sn-glycerol + G00151 (R05924, EC 2.7.-.-). Catalysed by GPI ethanolamine phosphate transferase 2/3 subunit F: PIGF; ethanolamine phosphate transferase 2 subunit G: PIGG.
- Menaquinone <=> Menaquinol. Menaquinone + H+ + NADH <=> Menaquinol + NAD+ (R02964, EC 1.6.5.2). Catalysed by NAD(P)H dehydrogenase (quinone): NQO1 (126944082).
- 2-Polyprenyl-6-methoxyphenol <=> 2-Polyprenyl-6-methoxy-1,4-benzoquinone. 2-Polyprenyl-6-methoxyphenol + Oxygen <=> 2-Polyprenyl-6-methoxy-1,4-benzoquinone + H2O (R08773, EC 1.14.13.-). Catalysed by 4-hydroxy-3-polyprenylbenzoate 5-hydroxylase / 2-methoxy-6-polyprenylphenol 4-hydroxylase: COQ6.
- 2-Polyprenyl-6-methoxy-1,4-benzoquinone <=> 2-Polyprenyl-3-methyl-6-methoxy-1,4-benzoquinone. 2-Polyprenyl-6-methoxy-1,4-benzoquinone + S-Adenosyl-L-methionine <=> 2-Polyprenyl-3-methyl-6-methoxy-1,4-benzoquinone + S-Adenosyl-L-homocysteine (R08774). Catalysed by 2-methoxy-6-polyprenyl-1,4-benzoquinol methylase: COQ5.
- L-Homocysteine <=> L-Methionine. S-Methyl-L-methionine + L-Homocysteine <=> 2 L-Methionine (R11063, EC 2.1.1.10). Catalysed by homocysteine S-methyltransferase: BHMT2 (126957596).
- UDP-glucose <=> D-Glucose 1-phosphate. UDP-glucose + H2O <=> UMP + D-Glucose 1-phosphate (R00287, EC 3.6.1.9). Catalysed by ectonucleotide pyrophosphatase/phosphodiesterase family member 1/3: ENPP1, ENPP3.
- Sucrose <=> D-Glucose + D-Fructose. Sucrose + H2O <=> D-Fructose + D-Glucose (R00801, EC 3.2.1.10, 3.2.1.20, 3.2.1.48). Catalysed by sucrase-isomaltase: SI; maltase-glucoamylase: MGAM; lysosomal alpha-glucosidase: GAA (126939169); neutral alpha-glucosidase C: GANC (126959803).
- D-Glucose 1-phosphate <=> alpha-D-Glucose 1,6-bisphosphate. 3-Phospho-D-glyceroyl phosphate + D-Glucose 1-phosphate <=> 3-Phospho-D-glycerate + alpha-D-Glucose 1,6-bisphosphate (R01660, EC 2.7.1.106). Catalysed by glucose-1,6-bisphosphate synthase: PGM2L1 (126935051).
- alpha,alpha-Trehalose <=> D-Glucose. alpha,alpha-Trehalose + H2O <=> 2 D-Glucose (R00010, EC 3.2.1.28). Catalysed by alpha,alpha-trehalase: TREH (126936046).
- Cellobiose <=> D-Glucose. Cellobiose + H2O <=> 2 D-Glucose (R00306, EC 3.2.1.21). Catalysed by beta-glucosidase: 126954991.
- Cellodextrin <=> Cellobiose. Cellodextrin + (n-2) H2O <=> (n-2) D-Glucose + Cellobiose (R02887, EC 3.2.1.21). Catalysed by beta-glucosidase: 126954991.
- beta-D-Glucoside <=> D-Glucose. beta-D-Glucoside + H2O <=> D-Glucose + ROH (R03527, EC 3.2.1.21). Catalysed by beta-glucosidase: 126954991.
- UDP-glucuronate <=> D-Glucuronate. UDP-glucuronate + H2O <=> UDP + D-Glucuronate (R08615, EC 2.4.1.17). Catalysed by glucuronosyltransferase: 126932167, 126933130, 126933131, UGT2A1, 126955126, 126955127, 126955129, UGT2B4, UGT2A3.
- D-Glucuronolactone <=> D-Glucarate. D-Glucuronolactone + NAD+ + 2 H2O <=> D-Glucarate + NADH + H+ (R02957, EC 1.2.1.3). Catalysed by aldehyde dehydrogenase (NAD+): ALDH2, ALDH1B1, ALDH3A2; aldehyde dehydrogenase family 9 member A1: ALDH9A1; aldehyde dehydrogenase family 7 member A1: 126935059, ALDH7A1.
- L-Arabitol <=> L-Arabinose. L-Arabitol + NAD+ <=> L-Arabinose + NADH + H+ (R01758, EC 1.1.1.21). Catalysed by aldehyde reductase: 126936570, 126947255, AKR1B1 (126949705), 126949708.
- L-Arabitol <=> L-Arabinose. L-Arabitol + NADP+ <=> L-Arabinose + NADPH + H+ (R01759, EC 1.1.1.21). Catalysed by aldehyde reductase: 126936570, 126947255, AKR1B1, 126949708.
- (GlcNAc)3 (Man)3 (Asn)1 <=> (GlcNAc)3 (LFuc)1 (Man)3 (Asn)1. GDP-L-fucose + G00014 <=> GDP + G10770 (R09319, EC 2.4.1.68). Catalysed by glycoprotein 6-alpha-L-fucosyltransferase: FUT8.
- (Gal)1 (GlcNAc)3 (LFuc)1 (Man)3 (Asn)1 <=> (Gal)1 (GlcNAc)2 (LFuc)1 (Man)3 (Asn)1. G13057 + H2O <=> N-Acetyl-D-glucosamine + G13058 (R09323, EC 3.2.1.52). Catalysed by hexosaminidase: HEXD (126938925).
- Indole-3-acetaldehyde <=> Indole-3-acetate. Indole-3-acetaldehyde + NAD+ + H2O <=> Indole-3-acetate + NADH + H+ (R02678, EC 1.2.1.3). Catalysed by aldehyde dehydrogenase (NAD+): ALDH2, ALDH1B1, ALDH3A2; aldehyde dehydrogenase family 9 member A1: ALDH9A1; aldehyde dehydrogenase family 7 member A1: 126935059, ALDH7A1.
- L-Tryptophan <=> Indolepyruvate. L-Tryptophan + H2O + Oxygen <=> Indolepyruvate + Ammonia + Hydrogen peroxide (R00677, EC 1.4.3.2). Catalysed by L-amino-acid oxidase: IL4I1.
- 3,4-Dihydroxyphenylacetaldehyde <=> 3,4-Dihydroxyphenylacetate. 3,4-Dihydroxyphenylacetaldehyde + NAD+ + H2O <=> 3,4-Dihydroxyphenylacetate + NADH + H+ (R03300, EC 1.2.1.5). Catalysed by aldehyde dehydrogenase (NAD(P)+): ALDH3B1, 126935383, ALDH3A1.
- 3,4-Dihydroxyphenylacetaldehyde <=> 3,4-Dihydroxyphenylacetate. 3,4-Dihydroxyphenylacetaldehyde + NADP+ + H2O <=> 3,4-Dihydroxyphenylacetate + NADPH + H+ (R03302, EC 1.2.1.5). Catalysed by aldehyde dehydrogenase (NAD(P)+): ALDH3B1, 126935383, ALDH3A1.
- L-Formylkynurenine <=> Formylanthranilate. L-Formylkynurenine + H2O <=> Formylanthranilate + L-Alanine (R03936, EC 3.7.1.3). Catalysed by kynureninase: KYNU.
- Formylanthranilate <=> Anthranilate. Formylanthranilate + H2O <=> Formate + Anthranilate (R00988, EC 3.5.1.9). Catalysed by arylformamidase: AFMID.
- Anthranilate <=> L-Kynurenine. L-Kynurenine + H2O <=> Anthranilate + L-Alanine (R00987, EC 3.7.1.3). Catalysed by kynureninase: KYNU.
- L-Kynurenine <=> 4-(2-Aminophenyl)-2,4-dioxobutanoate. L-Kynurenine + 2-Oxoglutarate <=> 4-(2-Aminophenyl)-2,4-dioxobutanoate + L-Glutamate (R01956, EC 2.6.1.7). Catalysed by kynurenine---oxoglutarate transaminase / cysteine-S-conjugate beta-lyase / glutamine---phenylpyruvate transaminase: KYAT1, KYAT3; kynurenine/2-aminoadipate aminotransferase: AADAT.
- 3-Hydroxyanthranilate <=> Cinnavalininate. 2 3-Hydroxyanthranilate + 4 Oxygen <=> Cinnavalininate + 2 Superoxide + 2 Hydrogen peroxide + 2 H+ (R02670, EC 1.11.1.6). Catalysed by catalase: CAT.
- Nicotinate D-ribonucleotide <=> Nicotinate. Nicotinate D-ribonucleotide + Diphosphate + ADP + Orthophosphate <=> Nicotinate + 5-Phospho-alpha-D-ribose 1-diphosphate + ATP + H2O + H+ (R01724, EC 6.3.4.21). Catalysed by nicotinate phosphoribosyltransferase: NAPRT (126960962).
- Nicotinamide <=> 1-Methylnicotinamide. S-Adenosyl-L-methionine + Nicotinamide + H+ <=> S-Adenosyl-L-homocysteine + 1-Methylnicotinamide (R01269, EC 2.1.1.1). Catalysed by nicotinamide N-methyltransferase: NNMT (126935927).
- 1-Methylnicotinamide <=> N1-Methyl-4-pyridone-5-carboxamide. 1-Methylnicotinamide + Oxygen + H2O <=> N1-Methyl-4-pyridone-5-carboxamide + Hydrogen peroxide + H+ (R04085, EC 1.2.3.1). Catalysed by aldehyde oxidase: 126932103, 126932129, 126932306.
- 1-Methylnicotinamide <=> N1-Methyl-2-pyridone-5-carboxamide. 1-Methylnicotinamide + Oxygen + H2O <=> N1-Methyl-2-pyridone-5-carboxamide + Hydrogen peroxide + H+ (R08408, EC 1.2.3.1). Catalysed by aldehyde oxidase: 126932103, 126932129, 126932306.
- Nicotinate D-ribonucleotide <=> Deamino-NAD+. Deamino-NAD+ + H2O <=> AMP + Nicotinate D-ribonucleotide (R03004, EC 3.6.1.22, 3.6.1.9). Catalysed by ectonucleotide pyrophosphatase/phosphodiesterase family member 1/3: ENPP1, ENPP3; NAD+ diphosphatase: NUDT12 (126956304), NUDT13 (126962444).
- Nicotinate D-ribonucleotide <=> Nicotinate D-ribonucleoside. Nicotinate D-ribonucleotide + H2O <=> Nicotinate D-ribonucleoside + Orthophosphate (R03346, EC 3.1.3.5). Catalysed by 5'-nucleotidase: NT5DC4, NT5C1B, NT5M, NT5C, NT5C1A, NT5C2; 5'-nucleotidase: NT5E.
- Nicotinate D-ribonucleoside <=> Nicotinate. Nicotinate D-ribonucleoside + Orthophosphate <=> Nicotinate + alpha-D-Ribose 1-phosphate + H+ (R02295, EC 2.4.2.1). Catalysed by purine-nucleoside phosphorylase: 126946828, PNP.
- Nicotinate D-ribonucleotide <=> Nicotinate D-ribonucleoside. Nicotinate D-ribonucleotide + ADP <=> Nicotinate D-ribonucleoside + ATP (R03347, EC 2.7.1.173). Catalysed by nicotinamide/nicotinate riboside kinase: NMRK1 (126937983), NMRK2 (126942765).
- NAD+ <=> Nicotinamide. NAD+ + H2O <=> Nicotinamide + ADP-ribose (R00102, EC 3.2.2.6). Catalysed by ADP-ribosyl cyclase 1: CD38 (126955271); ADP-ribosyl cyclase 2: BST1 (126955270); NAD(+) hydrolase SARM1: SARM1 (126938718).
- NAD+ <=> NADP+. ATP + NAD+ <=> ADP + NADP+ (R00104, EC 2.7.1.23). Catalysed by NAD+ kinase: NADK (126951856), NADK2 (126957086).
- NAD+ <=> Nicotinamide. NAD+ + Histone N6-acetyl-L-lysine + H2O <=> Nicotinamide + Histone-L-lysine + O-Acetyl-ADP-ribose + H+ (R10633, EC 2.3.1.286). Catalysed by NAD-dependent protein deacetylase sirtuin 1: SIRT1 (126962950); NAD-dependent protein deacetylase sirtuin 2: SIRT2 (126942052); NAD-dependent protein deacetylase sirtuin 3: SIRT3 (126936316); NAD-dependent protein deacetylase/lipoamidase sirtuin 4: SIRT4 (126930662); NAD-dependent protein deacetylase sirtuin 5: SIRT5 (126953720); NAD-dependent protein deacetylase sirtuin 6: SIRT6 (126942898); NAD-dependent protein deacetylase sirtuin 7: SIRT7 (126939107).
- NAD+ <=> Nicotinamide. NAD+ + Protein N6-acetyl-L-lysine + H2O <=> Nicotinamide + Protein lysine + O-Acetyl-ADP-ribose + H+ (R10634, EC 2.3.1.286). Catalysed by NAD-dependent protein deacetylase sirtuin 1: SIRT1; NAD-dependent protein deacetylase sirtuin 2: SIRT2; NAD-dependent protein deacetylase sirtuin 3: SIRT3; NAD-dependent protein deacetylase/lipoamidase sirtuin 4: SIRT4; NAD-dependent protein deacetylase sirtuin 5: SIRT5; NAD-dependent protein deacetylase sirtuin 6: SIRT6; NAD-dependent protein deacetylase sirtuin 7: SIRT7.
- NAD+ <=> NADP+. NADPH + NAD+ + H+ <=> NADP+ + NADH + H+ (R13176, EC 7.1.1.1). Catalysed by proton-translocating NAD(P)+ transhydrogenase: NNT (126957231).
- dGDP <=> dGTP. dGTP + Pyruvate <=> dGDP + Phosphoenolpyruvate (R01858, EC 2.7.1.40). Catalysed by pyruvate kinase: 126932236, PKM; pyruvate kinase isozymes R/L: PKLR.
- dGDP <=> dGMP. ATP + dGMP <=> ADP + dGDP (R02090, EC 2.7.4.8). Catalysed by guanylate kinase: GUK1.
- dCDP <=> dCMP. ATP + dCMP <=> ADP + dCDP (R01665, EC 2.7.4.14). Catalysed by UMP-CMP kinase: CMPK1, 126960799; UMP-CMP kinase 2, mitochondrial: CMPK2.
- dCDP <=> dCMP. dCDP + H2O <=> dCMP + Orthophosphate (R01667, EC 3.6.1.12). Catalysed by dCTP diphosphatase: DCTPP1.
- Links Enzyme N6-(lipoyl)lysine + 4-Methyl-2-oxopentanoate and [Dihydrolipoyllysine-residue (2-methylpropanoyl)transferase] S-(3-methylbutanoyl)dihydrolipoyllysine. 4-Methyl-2-oxopentanoate + Enzyme N6-(lipoyl)lysine <=> [Dihydrolipoyllysine-residue (2-methylpropanoyl)transferase] S-(3-methylbutanoyl)dihydrolipoyllysine + CO2 (R01702, EC 1.2.4.4). Catalysed by 2-oxoisovalerate dehydrogenase E1 component subunit alpha: BCKDHA; 2-oxoisovalerate dehydrogenase E1 component subunit beta: BCKDHB.
- L-Arginine <=> N(omega)-Hydroxyarginine. L-Arginine + Oxygen + NADPH + H+ <=> N(omega)-Hydroxyarginine + NADP+ + H2O (R00558, EC 1.14.13.39). Catalysed by nitric-oxide synthase, brain: NOS1 (126930595); nitric-oxide synthase, inducible: NOS2 (126938749); nitric-oxide synthase, endothelial: NOS3 (126951570).
- N(omega)-Hydroxyarginine <=> Nitric oxide. NADPH + 2 N(omega)-Hydroxyarginine + 2 Oxygen + H+ <=> NADP+ + 2 Nitric oxide + 2 L-Citrulline + 2 H2O (R00111, EC 1.14.13.39). Catalysed by nitric-oxide synthase, brain: NOS1; nitric-oxide synthase, inducible: NOS2; nitric-oxide synthase, endothelial: NOS3.
- 4-Guanidinobutanoate <=> 4-Aminobutanoate. L-Arginine + 4-Aminobutanoate <=> L-Ornithine + 4-Guanidinobutanoate (R01989, EC 2.1.4.1). Catalysed by glycine amidinotransferase: GATM.
- 4-Aminobutanoate <=> Homocarnosine. ATP + L-Histidine + 4-Aminobutanoate <=> ADP + Orthophosphate + Homocarnosine (R01991, EC 6.3.2.11). Catalysed by carnosine synthase: CARNS1.
- 4-Aminobutanoate <=> Homocarnosine. Homocarnosine + H2O <=> 4-Aminobutanoate + L-Histidine (R01992, EC 3.4.13.18, 3.4.13.20). Catalysed by beta-Ala-His dipeptidase: CNDP1; cytosolic nonspecific dipeptidase: CNDP2, 126946239.
- 4-Guanidinobutanoate <=> 4-Aminobutanoate. 4-Guanidinobutanoate + H2O <=> 4-Aminobutanoate + Urea (R01990, EC 3.5.3.7). Catalysed by taurocyamine/4-guanidinobutanoate/3-guanidinopropanoate hydrolase: AGMAT (126929681).
- D-Arginine <=> 5-Guanidino-2-oxopentanoate. D-Arginine + H2O + Oxygen <=> 5-Guanidino-2-oxopentanoate + Ammonia + Hydrogen peroxide (R02923, EC 1.4.3.3). Catalysed by D-amino-acid oxidase: DAO.
- L-Citrulline <=> L-Arginine. 2 L-Arginine + 4 Oxygen + 3 NADPH + 3 H+ <=> 2 Nitric oxide + 2 L-Citrulline + 3 NADP+ + 4 H2O (R00557, EC 1.14.13.39). Catalysed by nitric-oxide synthase, brain: NOS1; nitric-oxide synthase, inducible: NOS2; nitric-oxide synthase, endothelial: NOS3.
- Pyridoxal phosphate <=> Pyridoxamine phosphate. Pyridoxamine phosphate + H2O + Oxygen <=> Pyridoxal phosphate + Ammonia + Hydrogen peroxide (R00277, EC 1.4.3.5). Catalysed by pyridoxamine 5'-phosphate oxidase: PNPO.
- Pyridoxamine phosphate <=> Pyridoxamine. ATP + Pyridoxamine <=> ADP + Pyridoxamine phosphate (R02493, EC 2.7.1.35). Catalysed by pyridoxine kinase: PDXK.
- Pyridoxamine phosphate <=> Pyridoxamine. Pyridoxamine + Orthophosphate <=> Pyridoxamine phosphate + H2O (R02494, EC 3.1.3.74). Catalysed by pyridoxal phosphate phosphatase PHOSPHO2: PHOSPHO2.
- D-Gluconic acid <=> D-Glucono-1,5-lactone. D-Glucono-1,5-lactone + H2O <=> D-Gluconic acid (R01519, EC 3.1.1.17). Catalysed by gluconolactonase: RGN.
- D-Gluconic acid <=> 6-Phospho-D-gluconate. ATP + D-Gluconic acid <=> ADP + 6-Phospho-D-gluconate (R01737, EC 2.7.1.12). Catalysed by gluconokinase: IDNK (126937728).
- Tryptamine <=> Indole-3-acetaldehyde. Tryptamine + H2O + Oxygen <=> Indole-3-acetaldehyde + Ammonia + Hydrogen peroxide (R02173, EC 1.4.3.22, 1.4.3.4). Catalysed by monoamine oxidase: 126945545, MAOB; diamine oxidase: AOC1 (126951582).
- Tryptamine <=> N-Methyltryptamine. S-Adenosyl-L-methionine + Tryptamine <=> S-Adenosyl-L-homocysteine + N-Methyltryptamine (R02174, EC 2.1.1.49). Catalysed by methyltransferase: INMT (126950079).
- Pregnenolone <=> 3beta-Hydroxypregn-5-en-20-one sulfate. Pregnenolone + Sulfate <=> 3beta-Hydroxypregn-5-en-20-one sulfate + H2O (R08942, EC 3.1.6.2). Catalysed by steryl-sulfatase: STS.
- Pregnenolone <=> 3beta-Hydroxypregn-5-en-20-one sulfate. Pregnenolone + 3'-Phosphoadenylyl sulfate <=> 3beta-Hydroxypregn-5-en-20-one sulfate + Adenosine 3',5'-bisphosphate (R08978, EC 2.8.2.2). Catalysed by alcohol sulfotransferase: SULT2B1.
- 17alpha-Hydroxyprogesterone <=> Androstenedione. 17alpha-Hydroxyprogesterone + [Reduced NADPH---hemoprotein reductase] + Oxygen <=> Androstenedione + Acetate + [Oxidized NADPH---hemoprotein reductase] + H2O (R08518, EC 1.14.14.32). Catalysed by steroid 17alpha-monooxygenase / 17alpha-hydroxyprogesterone deacetylase: 126962752.
- Androstenedione <=> 11beta-Hydroxyandrost-4-ene-3,17-dione. 2 Reduced adrenal ferredoxin + Androstenedione + Oxygen + 2 H+ <=> 11beta-Hydroxyandrost-4-ene-3,17-dione + 2 Oxidized adrenal ferredoxin + H2O (R02725, EC 1.14.15.4). Catalysed by steroid 11beta-monooxygenase: 126961618; steroid 11beta-monooxygenase / corticosterone 18-monooxygenase: 126961020, 126961026.
- 11beta-Hydroxyandrost-4-ene-3,17-dione <=> Adrenosterone. 11beta-Hydroxyandrost-4-ene-3,17-dione + NADP+ <=> Adrenosterone + NADPH + H+ (R04758, EC 1.1.1.146). Catalysed by corticosteroid 11-beta-dehydrogenase isozyme 1: HSD11B1L, HSD11B1.
- Androstenedione <=> 5alpha-Androstane-3,17-dione. 5alpha-Androstane-3,17-dione + NADP+ <=> Androstenedione + NADPH + H+ (R10242, EC 1.3.1.22). Catalysed by 3-oxo-5-alpha-steroid 4-dehydrogenase 1: SRD5A1; 3-oxo-5-alpha-steroid 4-dehydrogenase 2: SRD5A2; 3-oxo-5-alpha-steroid 4-dehydrogenase 3 / polyprenol reductase: SRD5A3.
- 5alpha-Androstane-3,17-dione <=> Dihydrotestosterone. 5alpha-Androstane-3,17-dione + NADPH + H+ <=> Dihydrotestosterone + NADP+ (R13220, EC 1.1.1.51, 1.1.1.64). Catalysed by aldo-keto reductase family 1 member C3: AKR1C8, 126963008, 126963422; testosterone 17beta-dehydrogenase (NADP+): HSD17B3.
- 5alpha-Androstane-3,17-dione <=> Dihydrotestosterone. 5alpha-Androstane-3,17-dione + NADH + H+ <=> Dihydrotestosterone + NAD+ (R13221, EC 1.1.1.51). Catalysed by aldo-keto reductase family 1 member C3: AKR1C8, 126963008, 126963422.
- Androsterone <=> 5alpha-Androstane-3,17-dione. Androsterone + NAD+ <=> 5alpha-Androstane-3,17-dione + NADH + H+ (R02476, EC 1.1.1.239, 1.1.1.357, 1.1.1.50, 1.1.1.-). Catalysed by 3alpha-hydroxysteroid 3-dehydrogenase / chlordecone reductase: AKR1C4; 17beta-estradiol 17-dehydrogenase / all-trans-retinol dehydrogenase (NAD+) / 3alpha(17beta)-hydroxysteroid dehydrogenase (NAD+): HSD17B6; 11-cis-retinol dehydrogenase / 3alpha-hydroxysteroid dehydrogenase: RDH5; retinol dehydrogenase / 3alpha-hydroxysteroid dehydrogenase: DHRS9.
- Androsterone <=> 5alpha-Androstane-3,17-dione. Androsterone + NADP+ <=> 5alpha-Androstane-3,17-dione + NADPH + H+ (R02477, EC 1.1.1.357, 1.1.1.50). Catalysed by 3alpha-hydroxysteroid 3-dehydrogenase / chlordecone reductase: AKR1C4.
- Androsterone <=> Androsterone glucuronide. Androsterone + UDP-glucuronate <=> Androsterone glucuronide + UDP (R02478, EC 2.4.1.17). Catalysed by glucuronosyltransferase: 126932167, 126933130, 126933131, UGT2A1, 126955126, 126955127, 126955129, UGT2B4, UGT2A3.
- Progesterone <=> 20alpha-Hydroxy-4-pregnen-3-one. 20alpha-Hydroxy-4-pregnen-3-one + NAD+ <=> Progesterone + NADH + H+ (R02207, EC 1.1.1.149). Catalysed by 20alpha/3alpha-hydroxysteroid dehydrogenase / dihydrodiol dehydrogenase: 126963006, 126963009.
- Progesterone <=> 20alpha-Hydroxy-4-pregnen-3-one. 20alpha-Hydroxy-4-pregnen-3-one + NADP+ <=> Progesterone + NADPH + H+ (R02209, EC 1.1.1.149). Catalysed by 20alpha/3alpha-hydroxysteroid dehydrogenase / dihydrodiol dehydrogenase: 126963006, 126963009.
- Progesterone <=> 5beta-Pregnane-3,20-dione. 5beta-Pregnane-3,20-dione + Acceptor <=> Progesterone + Reduced acceptor (R02215, EC 1.3.99.6). Catalysed by 3-oxo-5-beta-steroid 4-dehydrogenase: AKR1D1.
- 5beta-Pregnane-3,20-dione <=> Pregnanolone. Pregnanolone + NAD+ <=> 5beta-Pregnane-3,20-dione + NADH + H+ (R04845, EC 1.1.1.50). Catalysed by 3alpha-hydroxysteroid 3-dehydrogenase / chlordecone reductase: AKR1C4.
- 5beta-Pregnane-3,20-dione <=> Pregnanolone. Pregnanolone + NADP+ <=> 5beta-Pregnane-3,20-dione + NADPH + H+ (R04846, EC 1.1.1.50). Catalysed by 3alpha-hydroxysteroid 3-dehydrogenase / chlordecone reductase: AKR1C4.
- Progesterone <=> 11beta-Hydroxyprogesterone. Progesterone + 2 Reduced ferredoxin + Oxygen + 2 H+ <=> 11beta-Hydroxyprogesterone + 2 Oxidized ferredoxin + H2O (R02218, EC 1.14.15.4). Catalysed by steroid 11beta-monooxygenase: 126961618; steroid 11beta-monooxygenase / corticosterone 18-monooxygenase: 126961020, 126961026.
- 11beta-Hydroxyprogesterone <=> Corticosterone. 11beta-Hydroxyprogesterone + [Reduced NADPH---hemoprotein reductase] + Oxygen <=> Corticosterone + [Oxidized NADPH---hemoprotein reductase] + H2O (R03849, EC 1.14.14.16). Catalysed by steroid 21-monooxygenase: 126953219.
- Progesterone <=> 5beta-Pregnane-3,20-dione. Progesterone + NADPH + H+ <=> 5beta-Pregnane-3,20-dione + NADP+ (R02219, EC 1.3.1.3). Catalysed by 3-oxo-5-beta-steroid 4-dehydrogenase: AKR1D1.
- Dehydroepiandrosterone <=> Dehydroepiandrosterone sulfate. Dehydroepiandrosterone sulfate + H2O <=> Dehydroepiandrosterone + Sulfate (R03404, EC 3.1.6.2). Catalysed by steryl-sulfatase: STS.
- Dehydroepiandrosterone <=> Dehydroepiandrosterone sulfate. 3'-Phosphoadenylyl sulfate + Dehydroepiandrosterone <=> Adenosine 3',5'-bisphosphate + Dehydroepiandrosterone sulfate (R03405, EC 2.8.2.2). Catalysed by alcohol sulfotransferase: SULT2B1.
- Estrone <=> Estrone 3-sulfate. 3'-Phosphoadenylyl sulfate + Estrone <=> Adenosine 3',5'-bisphosphate + Estrone 3-sulfate (R02350, EC 2.8.2.4). Catalysed by estrone sulfotransferase: SULT1E1 (126955143).
- Estrone <=> Estradiol-17beta. Estradiol-17beta + NAD+ <=> Estrone + NADH + H+ (R02352, EC 1.1.1.51, 1.1.1.62). Catalysed by aldo-keto reductase family 1 member C3: AKR1C8, 126963008, 126963422; 17beta-estradiol 17-dehydrogenase / very-long-chain 3-oxoacyl-CoA reductase: HSD17B12 (126935987); 17beta-estradiol 17-dehydrogenase / 3alpha(17beta)-hydroxysteroid dehydrogenase (NAD+): HSD17B2; 17beta-estradiol 17-dehydrogenase / all-trans-retinol dehydrogenase (NAD+) / 3alpha(17beta)-hydroxysteroid dehydrogenase (NAD+): HSD17B6; 17beta-estradiol 17-dehydrogenase / 3alpha(17beta)-hydroxysteroid dehydrogenase (NAD+) / 3-oxoacyl-[acyl-carrier protein] reductase alpha subunit: HSD17B8.
- Estradiol-17beta <=> 19-Oxotestosterone. 19-Oxotestosterone + Oxygen + [Reduced NADPH---hemoprotein reductase] <=> Estradiol-17beta + Formate + [Oxidized NADPH---hemoprotein reductase] + H2O (R03087, EC 1.14.14.14). Catalysed by aromatase: 126959039.
- 19-Oxotestosterone <=> 19-Hydroxytestosterone. 19-Hydroxytestosterone + [Reduced NADPH---hemoprotein reductase] + Oxygen <=> 19-Oxotestosterone + [Oxidized NADPH---hemoprotein reductase] + 2 H2O (R04761, EC 1.14.14.14). Catalysed by aromatase: 126959039.
- 19-Hydroxytestosterone <=> Testosterone. Testosterone + [Reduced NADPH---hemoprotein reductase] + Oxygen <=> 19-Hydroxytestosterone + [Oxidized NADPH---hemoprotein reductase] + H2O (R02501, EC 1.14.14.14). Catalysed by aromatase: 126959039.
- Testosterone <=> Androstenediol. Testosterone + H+ + NADH <=> Androstenediol + NAD+ (R02499, EC 1.1.1.145, 5.3.3.1). Catalysed by 3beta-hydroxy-Delta5-steroid dehydrogenase / steroid Delta-isomerase: HSD3B2, 126931104, 126931154, 126951788.
- Androstenediol <=> Dehydroepiandrosterone. Androstenediol + NAD+ <=> Dehydroepiandrosterone + NADH + H+ (R03406, EC 1.1.1.51). Catalysed by aldo-keto reductase family 1 member C3: AKR1C8, 126963008, 126963422.
- Androstenediol <=> Dehydroepiandrosterone. Androstenediol + NADP+ <=> Dehydroepiandrosterone + NADPH + H+ (R03407, EC 1.1.1.51). Catalysed by aldo-keto reductase family 1 member C3: AKR1C8, 126963008, 126963422.
- Estradiol-17beta <=> Estriol. Estradiol-17beta + H+ + Oxygen + NADPH <=> Estriol + NADP+ + H2O (R03089, EC 1.14.14.1). Catalysed by cytochrome P450 family 1 subfamily A1: 126960000.
- Estriol <=> 16alpha-Hydroxyestrone. Estriol + NAD+ <=> 16alpha-Hydroxyestrone + NADH + H+ (R04681, EC 1.1.1.62). Catalysed by 17beta-estradiol 17-dehydrogenase / very-long-chain 3-oxoacyl-CoA reductase: HSD17B12; 17beta-estradiol 17-dehydrogenase / 3alpha(17beta)-hydroxysteroid dehydrogenase (NAD+): HSD17B2; 17beta-estradiol 17-dehydrogenase / all-trans-retinol dehydrogenase (NAD+) / 3alpha(17beta)-hydroxysteroid dehydrogenase (NAD+): HSD17B6; 17beta-estradiol 17-dehydrogenase / 3alpha(17beta)-hydroxysteroid dehydrogenase (NAD+) / 3-oxoacyl-[acyl-carrier protein] reductase alpha subunit: HSD17B8.
- Estriol <=> 16alpha-Hydroxyestrone. Estriol + NADP+ <=> 16alpha-Hydroxyestrone + NADPH + H+ (R04682, EC 1.1.1.62). Catalysed by 17beta-estradiol 17-dehydrogenase / very-long-chain 3-oxoacyl-CoA reductase: HSD17B12; 17beta-estradiol 17-dehydrogenase / 3alpha(17beta)-hydroxysteroid dehydrogenase (NAD+): HSD17B2; 17beta-estradiol 17-dehydrogenase / all-trans-retinol dehydrogenase (NAD+) / 3alpha(17beta)-hydroxysteroid dehydrogenase (NAD+): HSD17B6; 17beta-estradiol 17-dehydrogenase / 3alpha(17beta)-hydroxysteroid dehydrogenase (NAD+) / 3-oxoacyl-[acyl-carrier protein] reductase alpha subunit: HSD17B8.
- Estrone <=> Estradiol-17beta. Estradiol-17beta + NADP+ <=> Estrone + NADPH + H+ (R02353, EC 1.1.1.51, 1.1.1.62). Catalysed by aldo-keto reductase family 1 member C3: AKR1C8, 126963008, 126963422; 17beta-estradiol 17-dehydrogenase / very-long-chain 3-oxoacyl-CoA reductase: HSD17B12; 17beta-estradiol 17-dehydrogenase / 3alpha(17beta)-hydroxysteroid dehydrogenase (NAD+): HSD17B2; 17beta-estradiol 17-dehydrogenase / all-trans-retinol dehydrogenase (NAD+) / 3alpha(17beta)-hydroxysteroid dehydrogenase (NAD+): HSD17B6; 17beta-estradiol 17-dehydrogenase / 3alpha(17beta)-hydroxysteroid dehydrogenase (NAD+) / 3-oxoacyl-[acyl-carrier protein] reductase alpha subunit: HSD17B8.
- Estrone <=> 16alpha-Hydroxyestrone. Estrone + H+ + Oxygen + NADPH <=> 16alpha-Hydroxyestrone + NADP+ + H2O (R02356, EC 1.14.14.1, 1.14.14.-). Catalysed by cytochrome P450 family 3 subfamily A4: 126950475; cytochrome P450 family 3 subfamily A5: 126950477.
- Thymine <=> Thymidine. Thymidine + Orthophosphate <=> Thymine + 2-Deoxy-D-ribose 1-phosphate (R01570, EC 2.4.2.4). Catalysed by thymidine phosphorylase: TYMP (126929443).
- Thymidine <=> dTMP. ATP + Thymidine <=> ADP + dTMP (R01567, EC 2.7.1.21). Catalysed by thymidine kinase: TK1 (126939270), TK2 (126945023).
- dTMP <=> dTDP. dTDP + H2O <=> dTMP + Orthophosphate (R02092, EC 3.6.1.5). Catalysed by apyrase: ENTPD8, ENTPD3.
- dTDP <=> dTTP. dTTP + H2O <=> dTDP + Orthophosphate (R02095, EC 3.6.1.5). Catalysed by apyrase: ENTPD8, ENTPD3.

The pathway described above: Metabolic pathways - Macaca thibetana thibetana (Pere David's macaque)
KEGG pathway mthb01100
